A KEGG organism pathway
Organism: Enterobacter cloacae subsp. dissolvens SDM (Prokaryotes > Bacteria > Enterobacteria > Enterobacter)
The steps and any description are KEGG's general ones. This genome's genes are matched to them by orthology.
Only part of this genome's gene assignments is listed here.

Genes
* A3UG_r23175: 16S ribosomal RNA [K01977]
* rplJ (A3UG_01220): large subunit ribosomal protein L10 [K02864]
* rplK (A3UG_01210): large subunit ribosomal protein L11 [K02867]
* rplN (A3UG_20820): large subunit ribosomal protein L14 [K02874]
* rplP (A3UG_20835): large subunit ribosomal protein L16 [K02878]
* rplQ (A3UG_20740): large subunit ribosomal protein L17 [K02879]
* rplR (A3UG_20790): large subunit ribosomal protein L18 [K02881]
* rplS (A3UG_17260): large subunit ribosomal protein L19 [K02884]
* rplB (A3UG_20855): large subunit ribosomal protein L2 [K02886]
* A3UG_20220: 50S ribosomal protein L21 [K02888]
* rplV (A3UG_20845): large subunit ribosomal protein L22 [K02890]
* rplW (A3UG_20860): large subunit ribosomal protein L23 [K02892]
* A3UG_15760: 50S ribosomal protein L25 [K02897]
* rpmA (A3UG_20215): large subunit ribosomal protein L27 [K02899]
* rpmD (A3UG_20780): large subunit ribosomal protein L30 [K02907]
* rpmE2 (A3UG_05240): large subunit ribosomal protein L31 [K02909]
* rpmE (A3UG_22410): large subunit ribosomal protein L31 [K02909]
* rpmF (A3UG_08510): large subunit ribosomal protein L32 [K02911]
* rpmG (A3UG_00695): large subunit ribosomal protein L33 [K02913]
* A3UG_22980: 50S ribosomal protein L34 [K02914]
* rpmI (A3UG_09170): large subunit ribosomal protein L35 [K02916]
* A3UG_05245: hypothetical protein [K02919]
* rplE (A3UG_20810): large subunit ribosomal protein L5 [K02931]
* rplF (A3UG_20795): large subunit ribosomal protein L6 [K02933]
* rplI (A3UG_02230): large subunit ribosomal protein L9 [K02939]
* rpsA (A3UG_07560): small subunit ribosomal protein S1 [K02945]
* rpsJ (A3UG_20875): small subunit ribosomal protein S10 [K02946]
* rpsN (A3UG_20805): small subunit ribosomal protein S14 [K02954]
* rpsO (A3UG_20120): small subunit ribosomal protein S15 [K02956]
* A3UG_17275: 30S ribosomal protein S16 [K02959]
* A3UG_20825: 30S ribosomal protein S17 [K02961]
* rpsB (A3UG_04060): small subunit ribosomal protein S2 [K02967]
* rpsT (A3UG_03405): small subunit ribosomal protein S20 [K02968]
* rpsD (A3UG_20750): small subunit ribosomal protein S4 [K02986]
* rpsE (A3UG_20785): small subunit ribosomal protein S5 [K02988]
* rpsF (A3UG_02215): small subunit ribosomal protein S6 [K02990]
* A3UG_20905: 30S ribosomal protein S7 [K02992]
* rpsH (A3UG_20800): small subunit ribosomal protein S8 [K02994]

Name of this pathway: Ribosome - Enterobacter cloacae subsp. dissolvens SDM
KEGG pathway enl03010
Class: Genetic Information Processing > Translation
